One subsystem of m9-EX_fer_e:2.91Context_Model (extrevaro/e-merlin), a genome-scale metabolic model of Pseudomonas putida KT2440: 13 reactions and 14 genes.
The model file names no subsystems; reactions are grouped by the subsystem or pathway that their identifiers have in BiGG, VMH, KEGG or MetaCyc, so a group may be only a fragment of its pathway.

1. UDP N acetylglucosamine acyltransferase  hydroxydecanoyl
   (R)-3-Hydroxydecanoyl-[acyl-carrier protein] + UDP-N-acetyl-D-glucosamine ⇌ Acyl carrier protein + UDP 3 O 3 hydroxydecanoyl N acetylglucosamine  (cytosol)
   Genes: PP_1603 and PP_1915

2. UDP 3 O acetylglucosamine deacetylase  hydroxydecanoil
   H2O + UDP 3 O 3 hydroxydecanoyl N acetylglucosamine → Acetate + UDP 3 O 3 hydroxydecanoyl D glucosamine  (cytosol)
   Genes: PP_1343

3. UDP 3 O  3 hydroxymyristoyl glucosamine acyltransferase
   (R)-3-Hydroxydodecanoyl-[acyl-carrier protein] + UDP 3 O 3 hydroxydecanoyl D glucosamine → Acyl carrier protein + H+ + UDP 2 3 3 hydroxydode decanoyl glucosamine  (cytosol)
   Genes: PP_1601

4. Lipid A disaccaride synthase
   2 3 3 hydroxydode decanoyl beta D glucosaminyl 1 phosphate + UDP 2 3 3 hydroxydode decanoyl glucosamine → H+ + Lipid A Disaccharide dode and decanoyl + UDP C9H11N2O12P2  (cytosol)
   Genes: PP_1604

5. Tetraacyldisaccharide 4 kinase
   ATP C10H12N5O13P3 + Lipid A Disaccharide dode and decanoyl → ADP C10H12N5O10P2 + H+ + Lipid IV A pseudomonas 2 3 2 3 Bis beta hydroxydeca dodecayl D glucosaminyl 1 6 beta D glucosamine 1 4 bisphosphate  (cytosol)
   Genes: PP_1900

6. 3 deoxy D manno octulosonic acid transferase
   CMP-3-deoxy-D-manno-octulosonate + Lipid IV A pseudomonas 2 3 2 3 Bis beta hydroxydeca dodecayl D glucosaminyl 1 6 beta D glucosamine 1 4 bisphosphate → CMP C9H12N3O8P + H+ + KDO lipid IV A pseudomonas  (cytosol)
   Genes: PP_4928

7. 3 deoxy D manno octulosonic acid transferase
   CMP-3-deoxy-D-manno-octulosonate + KDO lipid IV A pseudomonas → CMP C9H12N3O8P + H+ + KDO 2 lipid IV A pseudomonas  (cytosol)
   Genes: PP_4928

8. Endotoxin Synthesis  lauroyl transferase
   Dodecanoyl-ACP (n-C12:0ACP) + KDO 2 lipid IV A pseudomonas → Acyl carrier protein + KDO 2 lipid IV A kt with laurate  (cytosol)
   Genes: PP_0063 or PP_1735

9. Endotoxin Synthesis  myristoyl transferase
   Dodecanoyl-ACP (n-C12:0ACP) + KDO 2 lipid IV A kt with laurate → Acyl carrier protein + KDO 2 lipid A  (cytosol)
   Genes: PP_0063 or PP_1735

10. Kdo 2  hexa acyl lipid A hydroxylase
   2 2-Oxoglutarate + KDO 2 lipid A + 2 O2 → 2 CO2 + KDO 2 lipid A hydroxilated + 2 Succinate  (cytosol)
   Genes: PP_2423 or PP_4570

11. Heptosyltransferase I  LPS core synthesis
   ADP-L-glycero-D-manno-heptose + KDO 2 lipid A hydroxilated → ADP C10H12N5O10P2 + H+ + Heptosyl kdo2 lipidA from pseudomonas  (cytosol)
   Genes: PP_0342

12. Heptosyltransferase II  LPS core synthesis
   ADP-L-glycero-D-manno-heptose + Heptosyl kdo2 lipidA from pseudomonas → ADP C10H12N5O10P2 + H+ + Heptosyl heptosyl kdo2 lipidA from pseudomonas  (cytosol)
   Genes: PP_0341

13. UDP sugar hydrolase pseudomonas specific
   H2O + UDP 2 3 3 hydroxydode decanoyl glucosamine → 2 H+ + 2 3 3 hydroxydode decanoyl beta D glucosaminyl 1 phosphate + UMP C9H11N2O9P  (cytosol)
   Genes: PP_2902

Genes: PP_0063, PP_1735, PP_0342, PP_0341, PP_2423, PP_4570, PP_1604, PP_4928, PP_1900, PP_1601, PP_1603, PP_1915, PP_1343, PP_2902

Subsystem: Cell Envelope Biosynthesis, Lipid A Biosynthesis